One subsystem of AGORA2 Escherichia coli O103H2 str CVM9450, a genome-scale metabolic model of Escherichia coli O103H2 str CVM9450, version 2.01: 28 reactions and 17 genes.

1. oxidoreductase, EC 1.14.13.-
   2-Octaprenyl-3-methyl-6-methoxy-1,4-benzoquinone + Nicotinamide adenine dinucleotide phosphate - reduced + O2 -> Water + Nicotinamide adenine dinucleotide phosphate + 2-Octaprenyl-3-methyl-5-hydroxy-6-methoxy-1,4-benzoquinone  (cytosol)
   Genes: 1165941.3.1222_16.peg
   MetaNetX MNXR60025

2. 3-demethylubiquinone-9 3-o-methyltransferase, EC 2.1.1.64
   S-Adenosyl-L-methionine + 2-Octaprenyl-3-methyl-5-hydroxy-6-methoxy-1,4-benzoquinone <-> S-Adenosyl-L-homocysteine + Ubiquinone-8  (cytosol)
   Genes: 1165941.3.2871_11.peg or 1165941.3.2871_11.peg
   MetaNetX MNXR85363

3. S-adenosylmethione,2-demthylmenaquinone methyltransferase (menaquinone 7)
   S-Adenosyl-L-homocysteine + Menaquinol 7 + Nicotinamide adenine dinucleotide phosphate -> 2-Demethylmenaquinone 7 + S-Adenosyl-L-methionine + Nicotinamide adenine dinucleotide phosphate - reduced  (cytosol)
   MetaNetX MNXR93929

4. 1,4-dihydroxy-2-naphthoate polyprenyltransferase, EC 2.5.1.74
   2-Demethylmenaquinone 7 + Carbon dioxide + Nicotinamide adenine dinucleotide - reduced + Diphosphate -> 1,4-Dihydroxy-2-naphthoate + all-trans-Heptaprenyl diphosphate + Nicotinamide adenine dinucleotide  (cytosol)
   MetaNetX MNXR79883

5. 1,4-dihydroxy-2-naphthoate octaprenyltransferase
   1,4-Dihydroxy-2-naphthoate + all-trans-Octaprenyl diphosphate -> 2-Demethylmenaquinone 8 + Carbon dioxide + proton + Diphosphate  (cytosol)
   Genes: 1165941.3.3233.peg

6. S-adenosylmethione:2-demthylmenaquinone methyltransferase (menaquinone 8)
   2-Demethylmenaquinone 8 + S-Adenosyl-L-methionine <-> S-Adenosyl-L-homocysteine + proton + Menaquinone 8  (cytosol)
   Genes: 1165941.3.1488.peg
   MetaNetX MNXR68360

7. 1,4-dihydroxy-2-naphthoate octaprenyltransferase, EC 2.5.1.74
   1,4-Dihydroxy-2-naphthoate + proton + all-trans-Octaprenyl diphosphate -> 2-Demethylmenaquinol 8 + Carbon dioxide + Diphosphate  (cytosol)
   MetaNetX MNXR55224

8. S-adenosylmethione:2-demthylmenaquinole methyltransferase (menaquinone 8), EC 2.1.1.163
   2-Demethylmenaquinol 8 + S-Adenosyl-L-methionine -> S-Adenosyl-L-homocysteine + proton + Menaquinol 8  (cytosol)
   MetaNetX MNXR710

9. 3-Dimethylubiquinonol 3-methyltransferase, EC 2.1.1.64
   2-Octaprenyl-3-methyl-5-hydroxy-6-methoxy-1,4-benzoquinol + S-Adenosyl-L-methionine -> S-Adenosyl-L-homocysteine + proton + Ubiquinol-8  (cytosol)
   MetaNetX MNXR1632

10. 2-octaprenyl-6-hydroxyphenol methylase, EC 2.1.1.222, 2.1.1.64
   2-Octaprenyl-6-hydroxyphenol + S-Adenosyl-L-methionine -> 2-Octaprenyl-6-methoxyphenol + S-Adenosyl-L-homocysteine + proton  (cytosol)
   Genes: 1165941.3.2871_11.peg or 1165941.3.2871_11.peg
   MetaNetX MNXR3953

11. 2-octaprenyl-6-methoxyphenol hydroxylase, EC 1.14.13.-
   2-Octaprenyl-6-methoxyphenol + O2 -> 2-Octaprenyl-6-methoxy-1,4-benzoquinone + Water  (cytosol)
   Genes: 1165941.3.299.peg
   MetaNetX MNXR80794

12. 2-octaprenyl-6-methoxyphenol hydroxylase (anaerobic), EC 1.14.13.-
   2-Octaprenyl-6-methoxyphenol + 2 ATP + 3 Water + Nicotinamide adenine dinucleotide -> 2-Octaprenyl-6-methoxy-1,4-benzoquinol + 2 ADP + 3 proton + Nicotinamide adenine dinucleotide - reduced + 2 hydrogenphosphate  (cytosol)

13. 2-Octaprenyl-6-methoxy-benzoquinol methylase, EC 2.1.1.201
   2-Octaprenyl-6-methoxy-1,4-benzoquinol + S-Adenosyl-L-methionine -> 2-Octaprenyl-3-methyl-6-methoxy- 1,4-benzoquinol + S-Adenosyl-L-homocysteine + proton  (cytosol)
   MetaNetX MNXR69584

14. 2-Octaprenyl-3-methyl-6-methoxy-1,4-benzoquinol hydroxylase (anaerobic), EC 1.14.13.-
   2-Octaprenyl-3-methyl-6-methoxy- 1,4-benzoquinol + 2 ATP + 3 Water + Nicotinamide adenine dinucleotide -> 2-Octaprenyl-3-methyl-5-hydroxy-6-methoxy-1,4-benzoquinol + 2 ADP + 3 proton + Nicotinamide adenine dinucleotide - reduced + 2 hydrogenphosphate  (cytosol)
   MetaNetX MNXR69587

15. Chorismate pyruvate lyase, EC 4.1.3.40
   chorismate -> 4-hydroxybenzoate + Pyruvate  (cytosol)
   Genes: 1165941.3.5111_1.peg
   MetaNetX MNXR1161

16. Hydroxybenzoate octaprenyltransferase, EC 2.5.1.39
   4-hydroxybenzoate + all-trans-Octaprenyl diphosphate -> 3-Octaprenyl-4-hydroxybenzoate + Diphosphate  (cytosol)
   Genes: 1165941.3.5112_4.peg
   MetaNetX MNXR55621

17. Octaprenyl-hydroxybenzoate decarboxylase, EC 4.1.1.-
   3-Octaprenyl-4-hydroxybenzoate + proton -> 2-Octaprenylphenol + Carbon dioxide  (cytosol)
   Genes: 1165941.3.1496_6.peg
   MetaNetX MNXR3978

18. R04987, EC 1.14.13.-
   2-Octaprenylphenol + proton + Nicotinamide adenine dinucleotide phosphate - reduced + O2 -> 2-Octaprenyl-6-hydroxyphenol + Water + Nicotinamide adenine dinucleotide phosphate  (cytosol)
   Genes: 1165941.3.298.peg
   MetaNetX MNXR15867

19. 2-Octaprenylphenol hydroxylase (anaerobic)
   2-Octaprenylphenol + 2 ATP + 3 Water + Nicotinamide adenine dinucleotide -> 2-Octaprenyl-6-hydroxyphenol + 2 ADP + 3 proton + Nicotinamide adenine dinucleotide - reduced + 2 hydrogenphosphate  (cytosol)
   MetaNetX MNXR3981

20. 2 succinyl 6 hydroxy 2 4 cyclohexadiene 1 carboxylate synthase, EC 4.2.99.20, 2.2.1.9
   2-Oxoglutarate + proton + Isochorismate <-> 2-Succinyl-6-hydroxy-2,4-cyclohexadiene-1-carboxylate + Carbon dioxide + Pyruvate  (cytosol)
   MetaNetX MNXR27537

21. O-succinylbenzoate-CoA synthase, EC 4.2.1.-
   2-Succinyl-6-hydroxy-2,4-cyclohexadiene-1-carboxylate -> Water + o-Succinylbenzoate  (cytosol)
   Genes: 1165941.3.2898.peg
   MetaNetX MNXR4945

22. o-succinylbenzoate-CoA ligase, EC 6.2.1.26
   ATP + Coenzyme A + o-Succinylbenzoate -> AMP + Diphosphate + O-Succinylbenzoyl-CoA  (cytosol)
   Genes: 1165941.3.2897.peg
   MetaNetX MNXR4944

23. 1,4-dihydroxy-2-naphthoyl-CoA synthase
   proton + O-Succinylbenzoyl-CoA -> 1,4-Dihydroxy-2-naphthoyl-CoA + Water  (cytosol)
   Genes: BD93_RS12055

24. 1,4-dihydroxy-2-naphthoyl-CoA hydrolase
   1,4-Dihydroxy-2-naphthoyl-CoA + Water -> Coenzyme A + 1,4-Dihydroxy-2-naphthoate + proton  (cytosol)
   Genes: 1165941.3.1741.peg

25. naphthoate synthase, EC 4.1.3.36
   O-Succinylbenzoyl-CoA -> Coenzyme A + 1,4-Dihydroxy-2-naphthoate  (cytosol)
   Genes: 1165941.3.2899.peg
   MetaNetX MNXR3857

26. isochorismate synthase, EC 5.4.99.6
   chorismate <-> Isochorismate  (cytosol)
   Genes: 1165941.3.2902.peg
   MetaNetX MNXR3070

27. 2-succinyl-5-enolpyruvyl-6-hydroxy-3-cyclohexene-1-carboxylic-acid synthase, EC 2.2.1.9
   2-Oxoglutarate + proton + Isochorismate -> 2-Succinyl-5-enolpyruvyl-6-hydroxy-3-cyclohexene-1-carboxylate + Carbon dioxide  (cytosol)
   Genes: 1165941.3.2901.peg
   MetaNetX MNXR57284

28. 2-succinyl-6-hydroxy-2,4-cyclohexadiene-1-carboxylate synthase, EC 4.2.99.20
   2-Succinyl-5-enolpyruvyl-6-hydroxy-3-cyclohexene-1-carboxylate -> 2-Succinyl-6-hydroxy-2,4-cyclohexadiene-1-carboxylate + Pyruvate  (cytosol)
   Genes: 1165941.3.2900.peg
   MetaNetX MNXR57288

Subsystem: Ubiquinone and other terpenoid-quinone biosynthesis